superpathway of fatty acid biosynthesis II (plant) in an organism or community that the file does not name
Subsystem of PC9.15_draft (dr-richard-barker/Myco_tissue_RNAseq), a genome-scale metabolic model of an organism or community that the file does not name. It holds 4 reactions and 8 genes.
The model file names no subsystems; reactions are grouped by the subsystem or pathway that their identifiers have in BiGG, VMH, KEGG or MetaCyc, so a group may be only a fragment of its pathway.

1. acyl-coenzyme A ligase, EC 6.2.1.3
   ATP + CoA + ddca => PPi + AMP + H+ + Lauroyl-CoA  (cytosol)
   Genes: KAJ8690565.1

2. acetoacetyl-[acyl-carrier protein] reductase, EC 1.1.1.100
   NADPH + H+ + Acetoacetyl-ACP => Beta-3-hydroxybutyryl-ACPs + NADP  (cytosol)
   Genes: KAJ8691843.1 or KAJ8699194.1 or KAJ8699195.1 or KAJ8699196.1 or KAJ8699197.1 or KAJ8702453.1 or KAJ8703359.1

3. 3-oxo-octanoyl-[acyl-carrier protein] reductase, EC 1.1.1.100
   3-Hydroxy-octanoyl-ACPs + NADP => NADPH + H+ + 3-oxooctanoyl-acp  (cytosol)
   Genes: KAJ8691843.1 or KAJ8699194.1 or KAJ8699195.1 or KAJ8699196.1 or KAJ8699197.1 or KAJ8702453.1 or KAJ8703359.1

4. 3-oxo-palmitoyl-[acyl-carrier protein] reductase, EC 1.1.1.100
   O-(S-3R-hydroxyhexadecanoylpantetheine-4'-phosphoryl)-L-serine residue + NADP => NADPH + H+ + 3-oxohexadecanoyl-acp  (cytosol)
   Genes: KAJ8691843.1 or KAJ8699194.1 or KAJ8699195.1 or KAJ8699196.1 or KAJ8699197.1 or KAJ8702453.1 or KAJ8703359.1

Genes: KAJ8690565.1, KAJ8691843.1, KAJ8699194.1, KAJ8699195.1, KAJ8699196.1, KAJ8699197.1, KAJ8702453.1, KAJ8703359.1